KBase model GCF_000284375.1: Histidine metabolism
Organism: Bradyrhizobium japonicum USDA 6
16 reactions and 27 genes.
The model file names no subsystems; reactions are grouped by the subsystem or pathway that their identifiers have in BiGG, VMH, KEGG or MetaCyc, so a group may be only a fragment of its pathway.

1. 5-Amino-2-oxopentanoate:2-oxoglutarate aminotransferase (rxn02320_c0), EC 2.6.1.9
   2-Oxoglutarate + L-histidinol-phosphate <-> L-Glutamate + imidazole acetol-phosphate  (cytosol)
   Genes: BJ6T_RS07300
   KEGG R03243

2. N-Formyl-L-glutamate amidohydrolase (rxn00375_c0), EC 3.5.1.68
   H2O + N-Formyl-L-glutamate <-> L-Glutamate + Formate  (cytosol)
   Genes: BJ6T_RS08035
   KEGG R00525

3. 1-(5-phospho-D-ribosyl)-ATP:diphosphate phospho-alpha-D-ribosyl-transferase (rxn00789_c0), EC 2.4.2.17
   ATP + PRPP -> PPi + H+ + Phosphoribosyl-ATP  (cytosol)
   Genes: BJ6T_RS08610 or BJ6T_RS08615
   KEGG R01071

4. Phosphoribosyl-ATP pyrophosphohydrolase (rxn02834_c0), EC 3.6.1.31
   H2O + Phosphoribosyl-ATP -> PPi + 2 H+ + Phosphoribosyl-AMP  (cytosol)
   Genes: BJ6T_RS20345 and BJ6T_RS03030
   KEGG R04035

5. 1-(5-phospho-D-ribosyl)-AMP 1,6-hydrolase (rxn02835_c0), EC 3.5.4.19
   H2O + Phosphoribosyl-AMP <-> phosphoribosylformiminoaicar-phosphate  (cytosol)
   Genes: BJ6T_RS20345 and BJ6T_RS03030
   KEGG R04037

6. N-(5'-Phospho-D-ribosylformimino)-5-amino-1- (5''-phospho-D-ribosyl)-4-imidazolecarboxamide ketol-isomerase (rxn03175_c0), EC 5.3.1.16
   H+ + phosphoribosylformiminoaicar-phosphate <-> phosphoribulosylformimino-AICAR-phosphate  (cytosol)
   Genes: BJ6T_RS03020
   KEGG R04640

7. Imidazole-glycerol-3-phosphate synthase (rxn03135_c0), EC 2.4.2.-, 4.1.3.-, 4.3.2.10
   L-Glutamine + phosphoribulosylformimino-AICAR-phosphate -> L-Glutamate + 2 H+ + D-erythro-imidazol-glycerol-phosphate + AICAR  (cytosol)
   Genes: BJ6T_RS03015 and BJ6T_RS03025
   KEGG R04558

8. D-erythro-1-(Imidazol-4-yl)glycerol 3-phosphate hydro-lyase (rxn02473_c0), EC 4.2.1.19
   D-erythro-imidazol-glycerol-phosphate -> H2O + imidazole acetol-phosphate  (cytosol)
   Genes: BJ6T_RS03005
   KEGG R03457

9. L-Histidinol-phosphate phosphohydrolase (rxn02160_c0), EC 3.1.3.15
   H2O + L-histidinol-phosphate -> Phosphate + L-Histidinol  (cytosol)
   Genes: BJ6T_RS08030
   KEGG R03013

10. L-Histidinol:NAD+ oxidoreductase (rxn02159_c0), EC 1.1.1.23
   NAD + L-Histidinol <-> NADH + H+ + L-Histidinal  (cytosol)
   Genes: BJ6T_RS06465
   KEGG R03012

11. L-Histidinal:NAD+ oxidoreductase (rxn00863_c0), EC 1.1.1.23
   H2O + NAD + L-Histidinal -> NADH + 2 H+ + L-Histidine  (cytosol)
   Genes: BJ6T_RS06465
   KEGG R01163

12. L-histidine ammonia-lyase (urocanate-forming) (rxn00867_c0), EC 4.3.1.3
   L-Histidine -> NH3 + Urocanate  (cytosol)
   Genes: BJ6T_RS16540
   KEGG R01168

13. 4,5-Dihydro-4-oxo-5-imidazolepropanoate hydro-lyase (rxn02085_c0), EC 4.2.1.49
   H+ + 4-Imidazolone-5-propanoate <-> H2O + Urocanate  (cytosol)
   Genes: BJ6T_RS16545
   KEGG R02914

14. 4-imidazolone-5-propanoate amidohydrolase (rxn01642_c0), EC 3.5.2.7
   H2O + H+ + 4-Imidazolone-5-propanoate -> N-Formimino-L-glutamate  (cytosol)
   Genes: BJ6T_RS16535
   KEGG R02288

15. N-Formimino-L-glutamate iminohydrolase (rxn01640_c0), EC 3.5.3.13
   H2O + N-Formimino-L-glutamate <-> NH3 + N-Formyl-L-glutamate  (cytosol)
   Genes: BJ6T_RS16530
   KEGG R02286

16. Imidazole acetaldehyde:NAD+ oxidoreductase (rxn02853_c0), EC 1.2.1.3
   H2O + NAD + Imidazole acetaldehyde -> NADH + 2 H+ + 4-Imidazoleacetate  (cytosol)
   Genes: BJ6T_RS24330 and BJ6T_RS18955 and BJ6T_RS19745 and BJ6T_RS08230 and BJ6T_RS28655 and BJ6T_RS23715 and BJ6T_RS40900 and BJ6T_RS28310 and BJ6T_RS29235 and BJ6T_RS03735 and BJ6T_RS33440
   KEGG R04065

Genes: BJ6T_RS07300, BJ6T_RS16540, BJ6T_RS16530, BJ6T_RS08610, BJ6T_RS08615, BJ6T_RS08030, BJ6T_RS06465, BJ6T_RS08035, BJ6T_RS20345, BJ6T_RS03030, BJ6T_RS03020, BJ6T_RS16535, BJ6T_RS03015, BJ6T_RS03025, BJ6T_RS24330, BJ6T_RS18955, BJ6T_RS19745, BJ6T_RS08230, BJ6T_RS28655, BJ6T_RS23715, BJ6T_RS40900, BJ6T_RS28310, BJ6T_RS29235, BJ6T_RS03735, BJ6T_RS33440, BJ6T_RS16545, BJ6T_RS03005